# Cardiolipin Biosynthesis CL(i-15:0/17:0/20:0/24:0) (SMP0317714)

Organism: Mus musculus
Category: Metabolite Pathway / Metabolic

## Reactions among these elements
1. Dihydroxyacetone phosphate + NADH => Glycerol 3-phosphate + NAD; enzyme: Glycerol-3-phosphate dehydrogenase [NAD(+)], cytoplasmic (Gpd1)
2. Isopentadecanoyl-CoA + Glycerol 3-phosphate => Coenzyme A + LysoPA(i-15:0/0:0); enzyme: Glycerol-3-phosphate acyltransferase

## Proteins
Glycerol-3-phosphate dehydrogenase [NAD(+)], cytoplasmic (Gpd1, P13707); Glycerol-3-phosphate dehydrogenase [NAD(+)], cytoplasmic (Gpd1, Q5DTS5); 1-Acyl-sn-glycerol-3-phosphate acyltransferase epsilon (Agpat5, Q9D1E8); 1-acyl-sn-glycerol-3-phosphate acyltransferase epsilon (Agpat5, Q8CGN6); Phosphatidate cytidylyltransferase 2 (Cds2, Q99L43); Phosphatidate cytidylyltransferase 2 (Cds2, Q6NSU1); CDP-diacylglycerol--glycerol-3-phosphate 3-phosphatidyltransferase, mitochondrial (Pgs1, Q8BHF7); CDP-diacylglycerol--glycerol-3-phosphate 3-phosphatidyltransferase, mitochondrial (Pgs1, Q8R4R7); Phosphatidylglycerophosphatase and protein-tyrosine phosphatase 1 (Ptpmt1, Q66GT5); Phosphatidylglycerophosphatase and protein-tyrosine phosphatase 1 (Ptpmt1, Q9D622); Glycerol-3-phosphate acyltransferase; Cardiolipin synthase

## Genes in the diagram
Gpam, Crls1

## Metabolites
CDP-DG(20:0/24:0); Coenzyme A; Cytidine monophosphate; Cytidine triphosphate; Dihydroxyacetone phosphate; Glycerol 3-phosphate; Heptadecanoyl-CoA; Hydrogen Ion; Isopentadecanoyl-CoA; LysoPA(i-15:0/0:0); NAD; NADH; PG(16:0/16:0); Phosphate; Pyrophosphate; Water

## Description
Cardiolipin (CL) is an important component of the inner mitochondrial membrane where it constitutes about 20% of the total lipid composition. It is essential for the optimal function of numerous enzymes that are involved in mitochondrial energy metabolism (Wikipedia). Cardiolipin biosynthesis occurs mainly in the mitochondria, but there also exists an alternative synthesis route for CDP-diacylglycerol that takes place in the endoplasmic reticulum. This second route may supplement this pathway. All membrane-localized enzymes are coloured dark green in the image. First, dihydroxyacetone phosphate (or glycerone phosphate) from glycolysis is used by the cytosolic enzyme glycerol-3-phosphate dehydrogenase [NAD(+)] to synthesize sn-glycerol 3-phosphate. Second, the mitochondrial outer membrane enzyme glycerol-3-phosphate acyltransferase esterifies an acyl-group to the sn-1 position of sn-glycerol 3-phosphate to form 1-acyl-sn-glycerol 3-phosphate (lysophosphatidic acid or LPA). Third, the enzyme 1-acyl-sn-glycerol-3-phosphate acyltransferase converts LPA into phosphatidic acid (PA or 1,2-diacyl-sn-glycerol 3-phosphate) by esterifying an acyl-group to the sn-2 position of the glycerol backbone. PA is then transferred to the inner mitochondrial membrane to continue cardiolipin synthesis. Fourth, magnesium-dependent phosphatidate cytidylyltransferase catalyzes the conversion of PA into CDP-diacylglycerol. Fifth, CDP-diacylglycerol--glycerol-3-phosphate 3-phosphatidyltransferase synthesizes phosphatidylglycerophosphate (PGP). Sixth, phosphatidylglycerophosphatase and protein-tyrosine phosphatase dephosphorylates PGP to form phosphatidylglycerol (PG). Last, cardiolipin synthase catalyzes the synthesis of cardiolipin by transferring a phosphatidyl group from a second CDP-diacylglycerol to PG. It requires a divalent metal cation cofactor.

## References
PMID 3027100, PMID 3755721, PMID 3015943, PMID 1721057, PMID 16682971, PMID 16141072